bin_151 (msysbio/microbetag): Aromatic Compounds Degradation, B Ketoadipate pathway
Organism: an organism or community that the file does not name
6 reactions and 1 gene.
The model file names no subsystems; reactions are grouped by the subsystem or pathway that their identifiers have in BiGG, VMH, KEGG or MetaCyc, so a group may be only a fragment of its pathway.

reaction | equation | compartment | EC | gene rule | PMID
Dehydroshikimate dehydratase | 3-Dehydroshikimate → 3,4-Dihydroxybenzoate + H2O | cytosol | 4.2.1.118 | - | -
Protocatechuate 3 4 dioxygenase | 3,4-Dihydroxybenzoate + O2 → Cis,cis-Butadiene-1,2,4-tricarboxylate + 2 H+ | cytosol | 1.13.11.3 | - | -
3 carboxy cis cis muconate cycloisomerase | Cis,cis-Butadiene-1,2,4-tricarboxylate + H+ → 4-Carboxymuconolactone | cytosol | 5.5.1.2 | - | -
4-CARBOXYMUCONOLACTONE-DECARBOXYLASE-RXN | 4-Carboxymuconolactone + H+ → 5-Oxo-4,5-dihydrofuran-2-acetate + CO2 | cytosol | 4.1.1.44 | - | -
3-oxoadipate enol-lactone hydrolase | 5-Oxo-4,5-dihydrofuran-2-acetate + H2O → 3-Oxoadipate + H+ | cytosol | 3.1.1.24 | c_000000156753_4 | -
3-oxoadipate CoA-transferase | 3-Oxoadipate + Succinyl-CoA → 3-Oxoadipyl-CoA + Succinate | cytosol | 2.8.3.6 | - | -